A KEGG organism pathway
Organism: Parageobacillus thermoglucosidasius DSM 2542 (Prokaryotes > Bacteria > Bacilli > Parageobacillus)
Genes are placed on KEGG's reference pathway by orthology. The organism may not use every step.

Reactions
- L-Methionine => S-Adenosyl-L-methionine. Orthophosphate + Diphosphate + S-Adenosyl-L-methionine <=> ATP + L-Methionine + H2O (R00177, EC 2.5.1.6). Catalysed by S-adenosylmethionine synthetase: AOT13_18560.
- 3-Dehydroshikimate => 3,5-Dehydroshikimate. 3-Dehydroshikimate + NADP+ <=> 3,5-Dehydroshikimate + NADPH + H+ (R12885, EC 1.1.1.25). Catalysed by shikimate dehydrogenase: AOT13_17085.

Name of this pathway: Biosynthesis of various plant secondary metabolites - Parageobacillus thermoglucosidasius DSM 2542
KEGG pathway ptl00999
Class: Metabolism > Biosynthesis of other secondary metabolites
